Streptomycin biosynthesis in Limosilactobacillus ingluviei
Subsystem of Limosilactobacillus_ingluviei_MAG_02__testmultiplegenomes.RAST.fbamodel (TheMEMOLab/SalmonMicrobialGenomeAtlas_SMGA), a genome-scale metabolic model of Limosilactobacillus ingluviei. It holds 6 reactions and 2 genes.
The model file names no subsystems; reactions are grouped by the subsystem or pathway that their identifiers have in BiGG, VMH, KEGG or MetaCyc, so a group may be only a fragment of its pathway.

reaction | equation | compartment | EC | gene rule | PMID
ATP:D-glucose 6-phosphotransferase | ATP + D-Glucose ⇌ ADP + H+ + D-glucose-6-phosphate | cytosol_0 | 2.7.1.1, 2.7.1.2 | Limosilactobacillus_ingluviei_MAG_02__testmultiplegenomes.RAST.CDS.1211 | -
1D myo Inositol 3 phosphate phosphohydrolase | H2O + Inositol 3-phosphate → Phosphate + L-Inositol | cytosol_0 | 3.1.3.25 | Limosilactobacillus_ingluviei_MAG_02__testmultiplegenomes.RAST.CDS.4 | -
dTTP:alpha-D-glucose-1-phosphate thymidylyltransferase | Glucose-1-phosphate + TTP → dTDPglucose + PPi | cytosol_0 | 2.7.7.24 | unknown gene | -
dTDPglucose 4,6-hydro-lyase | dTDPglucose → dTDP-4-oxo-6-deoxy-D-glucose + H2O | cytosol_0 | 4.2.1.46 | unknown gene | -
dTDP-4-dehydro-6-deoxy-D-glucose 3,5-epimerase | dTDP-4-oxo-6-deoxy-D-glucose → dTDP-4-oxo-L-rhamnose | cytosol_0 | 5.1.3.13 | unknown gene | -
dTDP-6-deoxy-L-mannose:NADP+ 4-oxidoreductase | dTDP-4-oxo-L-rhamnose + NADPH + H+ → NADP + dTDP-rhamnose | cytosol_0 | 1.1.1.133 | unknown gene | -